ROS detoxification in an organism or community that the file does not name
Subsystem of Psychrobacter_sp_S38_bc33_testmultiplegenomes (TheMEMOLab/SalmonMicrobialGenomeAtlas_SMGA), a genome-scale metabolic model of an organism or community that the file does not name. It holds 3 reactions and 5 genes.

reaction | equation | compartment | EC | gene rule | PMID
Superoxide Dismutase | 2 H+ + 2 superoxide -> Hydrogen peroxide + O2 | cytosol | 1.15.1.1 | Psychrobacter_sp._S38_bc33__testmultiplegenomes.RAST.CDS.489 or Psychrobacter_sp._S38_bc33__testmultiplegenomes.RAST.CDS.846 | -
hydrogen peroxide reductase (thioredoxin) | Hydrogen peroxide + Reduced thioredoxin -> 2 H2O + Oxidized thioredoxin | cytosol | 1.11.1.15, 1.11.1.16 | Psychrobacter_sp._S38_bc33__testmultiplegenomes.RAST.CDS.156 | -
Hydrogen-Peroxide:Hydrogen-Peroxide Oxidoreductase Ec:1.11.1.6 | 2 Hydrogen peroxide -> 2 H2O + O2 | cytosol | - | Psychrobacter_sp._S38_bc33__testmultiplegenomes.RAST.CDS.2232 or Psychrobacter_sp._S38_bc33__testmultiplegenomes.RAST.CDS.1740 | -